Glycolysis / Gluconeogenesis in Enterococcus saccharolyticus subsp saccharolyticus ATCC 43076
Subsystem of EMBL GEMs Enterococcus saccharolyticus subsp saccharolyticus ATCC 43076, a genome-scale metabolic model of Enterococcus saccharolyticus subsp saccharolyticus ATCC 43076. It holds 21 reactions and 31 genes.
The model file names no subsystems; reactions are grouped by the subsystem or pathway that their identifiers have in BiGG, VMH, KEGG or MetaCyc, so a group may be only a fragment of its pathway.

reaction | equation | compartment | EC | gene rule | PMID
Alcohol dehydrogenase (ethanol, NADP) | Ethanol + Nicotinamide adenine dinucleotide phosphate ⇌ Acetaldehyde + H+ + Nicotinamide adenine dinucleotide phosphate - reduced | cytosol | 1.1.1.1, 1.1.1.184, 1.1.1.2 | WP_016175197.1 | -
Enolase | D-Glycerate 2-phosphate ⇌ H2O + Phosphoenolpyruvate | cytosol | 4.2.1.11 | WP_016174565.1 | -
Pyruvate kinase | ADP + H+ + Phosphoenolpyruvate → ATP + Pyruvate | cytosol | 2.7.1.40 | WP_016175543.1 | -
L-lactate dehydrogenase | L-Lactate + Nicotinamide adenine dinucleotide ⇌ H+ + Nicotinamide adenine dinucleotide - reduced + Pyruvate | cytosol | 1.1.1.27 | WP_016176198.1 | -
Pyruvate dehydrogenase | Coenzyme A + Nicotinamide adenine dinucleotide + Pyruvate → Acetyl-CoA + CO2 + Nicotinamide adenine dinucleotide - reduced | cytosol | 2.3.1.12 | (WP_016174842.1 and WP_016174843.1 and WP_016174844.1) or (WP_016174841.1 and WP_016174842.1 and WP_016174843.1 and WP_016174844.1) | -
Glycine-cleavage complex | Nicotinamide adenine dinucleotide + Dihydrolipolprotein → H+ + Nicotinamide adenine dinucleotide - reduced + Lipoylprotein | cytosol | 1.8.1.4 | WP_016174844.1 | -
Phosphoglycerate mutase | D-Glycerate 2-phosphate ⇌ 3-Phospho-D-glycerate | cytosol | 5.4.2.12 | WP_016174687.1 or WP_016175106.1 or WP_016175119.1 or WP_016175777.1 or WP_016176313.1 or WP_016176366.1 | -
Phosphoglycerate kinase | 3-Phospho-D-glycerate + ATP ⇌ 3-Phospho-D-glyceroyl phosphate + ADP | cytosol | 2.7.2.3 | WP_016174563.1 | -
Glyceraldehyde-3-phosphate dehydrogenase | Glyceraldehyde 3-phosphate + Nicotinamide adenine dinucleotide + Phosphate ⇌ 3-Phospho-D-glyceroyl phosphate + H+ + Nicotinamide adenine dinucleotide - reduced | cytosol | 1.2.1.59 | WP_016174562.1 | -
Fructose-bisphosphate aldolase | D-Fructose 1,6-bisphosphate ⇌ Dihydroxyacetone phosphate + Glyceraldehyde 3-phosphate | cytosol | 4.1.2.13 | WP_016174170.1 or WP_016174393.1 | -
Triose-phosphate isomerase | Dihydroxyacetone phosphate ⇌ Glyceraldehyde 3-phosphate | cytosol | 5.3.1.1 | WP_016174564.1 | -
Fructose-bisphosphatase | D-Fructose 1,6-bisphosphate + H2O → D-Fructose 6-phosphate + Phosphate | cytosol | 3.1.3.11 | WP_016176048.1 | -
Phosphofructokinase | ATP + D-Fructose 6-phosphate → ADP + D-Fructose 1,6-bisphosphate + H+ | cytosol | 2.7.1.11 | WP_016174422.1 or WP_016175544.1 | -
Glucose-6-phosphate isomerase | D-Glucose 6-phosphate ⇌ D-Fructose 6-phosphate | cytosol | 5.3.1.9 | WP_016175559.1 | -
Glucose-6-phosphate phosphatase | D-Glucose 6-phosphate + H2O → D-Glucose + Phosphate | cytosol | 3.1.3.9 | WP_016176103.1 | -
Hexokinase (D-glucose:ATP) | ATP + D-Glucose → ADP + D-Glucose 6-phosphate + H+ | cytosol | 2.7.1.2 | WP_016175461.1 | -
1,4-alpha-glucan branching enzyme (glycogen -> bglycogen) | Glycogen → Branching glycogen | cytosol | 2.4.1.18 | WP_016174794.1 | -
Glycogen debranching enzyme (bglycogen -> glycogen) | Branching glycogen → Glycogen | cytosol | 2.4.1.18 | - | -
Glycogen phosphorylase | Glycogen + Phosphate → D-Glucose 1-phosphate | cytosol | - | WP_016174794.1 or WP_016174798.1 | -
Glucose-1-phosphate adenylyltransferase | ATP + D-Glucose 1-phosphate + H+ → ADPglucose + Diphosphate | cytosol | 2.7.7.27 | WP_016174619.1 or WP_016174795.1 or WP_016174796.1 | -
Glycogen synthase (ADPGlc) | ADPglucose → ADP + Glycogen + H+ | cytosol | 2.4.1.21 | WP_016174797.1 | -

Genes: WP_016175197.1, WP_016174565.1, WP_016174170.1, WP_016174393.1, WP_016176048.1, WP_016176103.1, WP_016174562.1, WP_016174844.1, WP_016174794.1, WP_016174798.1, WP_016174797.1, WP_016174619.1, WP_016174795.1, WP_016174796.1, WP_016175461.1, WP_016176198.1, WP_016174842.1, WP_016174843.1, WP_016174841.1, WP_016174422.1, WP_016175544.1, WP_016175559.1, WP_016174563.1, WP_016174687.1, WP_016175106.1, WP_016175119.1, WP_016175777.1, WP_016176313.1, WP_016176366.1, WP_016175543.1, WP_016174564.1